One subsystem of KBase model GCF_000006965.1, a genome-scale metabolic model of Sinorhizobium meliloti 1021: 3 reactions and 3 genes.
The model file names no subsystems; reactions are grouped by the subsystem or pathway that their identifiers have in BiGG, VMH, KEGG or MetaCyc, so a group may be only a fragment of its pathway.

- NADP + GLCN <=> NADPH + H+ + 5-Dehydrogluconate in the cytosol. D-Gluconate:NADP+ 5-oxidoreductase (EC 1.1.1.69), encoded by SMa0513. KEGG R01740.
- NADP + L-Idonate <=> NADPH + H+ + 5-Dehydrogluconate in the cytosol. L-Idonate:NADP oxidoreductase (EC 1.1.1.128, 1.1.1.264), encoded by SM_b20445 and SMa0512. KEGG R05684.
- NAD + L-Idonate <=> NADH + H+ + 5-Dehydrogluconate in the cytosol. L-Idonate:NAD oxidoreductase (EC 1.1.1.264, 1.1.1.366), encoded by SM_b20445 and SMa0512. KEGG R05683.

Genes: SMa0513, SM_b20445, SMa0512

Subsystem: L-idonate degradation